Transport, periplasmatic in Escherichia coli O113 H21 str CL 3 (part 2 of 5)
Subsystem of AGORA2 Escherichia coli O113 H21 str CL 3, a genome-scale metabolic model of Escherichia coli O113 H21 str CL 3, version 2.01. It holds 1147 reactions.

213. beta-glucuronidase reaction product export AM1c (cyclosporine), periplasmatic
   AM1c (cyclosporine) [cytosol] → AM1c (cyclosporine) [periplasm]

214. AM1c (cyclosporine) diffusion extracellular to periplasm
   AM1c (cyclosporine) [extracellular space] ⇌ AM1c (cyclosporine) [periplasm]

215. AM1c-glucuronide (cyclosporine) diffusion extracellular to periplasm
   AM1c-glucuronide (cyclosporine) [extracellular space] ⇌ AM1c-glucuronide (cyclosporine) [periplasm]

216. Glucuronate transport in via proton symport AM1c-glucuronide (cyclosporine), periplasmatic
   AM1c-glucuronide (cyclosporine) [periplasm] + H+ [periplasm] → AM1c-glucuronide (cyclosporine) [cytosol] + H+ [cytosol]

217. N-(4-Hydroxyphenyl)Propanamide Glucuronide (AM5 Glucuronide) diffusion extracellular to periplasm
   N-(4-Hydroxyphenyl)Propanamide Glucuronide (AM5 Glucuronide) [extracellular space] ⇌ N-(4-Hydroxyphenyl)Propanamide Glucuronide (AM5 Glucuronide) [periplasm]

218. Glucuronate transport in via proton symport N-(4-Hydroxyphenyl)Propanamide Glucuronide (AM5 Glucuronide), periplasmatic
   N-(4-Hydroxyphenyl)Propanamide Glucuronide (AM5 Glucuronide) [periplasm] + H+ [periplasm] → N-(4-Hydroxyphenyl)Propanamide Glucuronide (AM5 Glucuronide) [cytosol] + H+ [cytosol]

219. beta-glucuronidase reaction product export N-(4-Hydroxyphenyl)Propanamide (AM5), periplasmatic
   N-(4-Hydroxyphenyl)Propanamide (AM5) [cytosol] → N-(4-Hydroxyphenyl)Propanamide (AM5) [periplasm]

220. N-(4-Hydroxyphenyl)Propanamide (AM5) diffusion extracellular to periplasm
   N-(4-Hydroxyphenyl)Propanamide (AM5) [extracellular space] ⇌ N-(4-Hydroxyphenyl)Propanamide (AM5) [periplasm]

221. Desmethylnoralfentanil Glucuronide (AM6 Glucuronide) diffusion extracellular to periplasm
   Desmethylnoralfentanil Glucuronide (AM6 Glucuronide) [extracellular space] ⇌ Desmethylnoralfentanil Glucuronide (AM6 Glucuronide) [periplasm]

222. Glucuronate transport in via proton symport Desmethylnoralfentanil Glucuronide (AM6 Glucuronide), periplasmatic
   Desmethylnoralfentanil Glucuronide (AM6 Glucuronide) [periplasm] + H+ [periplasm] → Desmethylnoralfentanil Glucuronide (AM6 Glucuronide) [cytosol] + H+ [cytosol]

223. beta-glucuronidase reaction product export Desmethylnoralfentanil (AM6), periplasmatic
   Desmethylnoralfentanil (AM6) [cytosol] → Desmethylnoralfentanil (AM6) [periplasm]

224. Desmethylnoralfentanil (AM6) diffusion extracellular to periplasm
   Desmethylnoralfentanil (AM6) [extracellular space] ⇌ Desmethylnoralfentanil (AM6) [periplasm]

225. Carboxylamiodarone Glucuronide (M19) diffusion extracellular to periplasm
   Carboxylamiodarone Glucuronide (M19) [extracellular space] ⇌ Carboxylamiodarone Glucuronide (M19) [periplasm]

226. Glucuronate transport in via proton symport Carboxylamiodarone Glucuronide (M19), periplasmatic
   Carboxylamiodarone Glucuronide (M19) [periplasm] + H+ [periplasm] → Carboxylamiodarone Glucuronide (M19) [cytosol] + H+ [cytosol]

227. beta-glucuronidase reaction product export Carboxylamiodarone (M12), periplasmatic
   Carboxylamiodarone (M12) [cytosol] → Carboxylamiodarone (M12) [periplasm]

228. Carboxylamiodarone (M12) diffusion extracellular to periplasm
   Carboxylamiodarone (M12) [extracellular space] ⇌ Carboxylamiodarone (M12) [periplasm]

229. Amiodarone Glucuronide (M16) diffusion extracellular to periplasm
   Amiodarone Glucuronide (M16) [extracellular space] ⇌ Amiodarone Glucuronide (M16) [periplasm]

230. Glucuronate transport in via proton symport Amiodarone Glucuronide (M16), periplasmatic
   Amiodarone Glucuronide (M16) [periplasm] + H+ [periplasm] → Amiodarone Glucuronide (M16) [cytosol] + H+ [cytosol]

231. beta-glucuronidase reaction product export Amiodarone, periplasmatic
   Amiodarone [cytosol] → Amiodarone [periplasm]

232. Amiodarone diffusion extracellular to periplasm
   Amiodarone [extracellular space] ⇌ Amiodarone [periplasm]

233. Amantadine M6 Glucuronide diffusion extracellular to periplasm
   Amantadine M6 Glucuronide [extracellular space] ⇌ Amantadine M6 Glucuronide [periplasm]

234. Glucuronate transport in via proton symport Amantadine M6 Glucuronide, periplasmatic
   Amantadine M6 Glucuronide [periplasm] + H+ [periplasm] → Amantadine M6 Glucuronide [cytosol] + H+ [cytosol]

235. beta-glucuronidase reaction product export Oxidation Product Of M3 M6, periplasmatic
   Oxidation Product Of M3 M6 [cytosol] → Oxidation Product Of M3 M6 [periplasm]

236. Oxidation Product Of M3 M6 diffusion extracellular to periplasm
   Oxidation Product Of M3 M6 [extracellular space] ⇌ Oxidation Product Of M3 M6 [periplasm]

237. 4-Aminobenzoylglycine Glucuronide diffusion extracellular to periplasm
   4-Aminobenzoylglycine Glucuronide [extracellular space] ⇌ 4-Aminobenzoylglycine Glucuronide [periplasm]

238. Glucuronate transport in via proton symport 4-Aminobenzoylglycine Glucuronide, periplasmatic
   4-Aminobenzoylglycine Glucuronide [periplasm] + H+ [periplasm] → 4-Aminobenzoylglycine Glucuronide [cytosol] + H+ [cytosol]

239. beta-glucuronidase reaction product export 4-Aminobenzoylglycine, periplasmatic
   4-Aminobenzoylglycine [cytosol] → 4-Aminobenzoylglycine [periplasm]

240. 4-Aminobenzoylglycine diffusion extracellular to periplasm
   4-Aminobenzoylglycine [extracellular space] ⇌ 4-Aminobenzoylglycine [periplasm]

241. 7-Amino Nitrozepam diffusion extracellular to periplasm
   7-Amino Nitrozepam [extracellular space] ⇌ 7-Amino Nitrozepam [periplasm]

242. L-arabinose diffusion extracellular to periplasm
   L-arabinose [extracellular space] ⇌ L-arabinose [periplasm]

243. L-arabinose transport via ABC system, periplasmatic, EC 3.6.3.17
   L-arabinose [periplasm] + ATP [cytosol] + H2O [cytosol] → ADP [cytosol] + L-arabinose [cytosol] + H+ [cytosol] + phosphate [cytosol]

244. Arbutin diffusion extracellular to periplasm
   Arbutin [extracellular space] ⇌ Arbutin [periplasm]

245. arbutin transport via PEP:Pyr PTS, periplasmatic
   Arbutin [periplasm] + Phosphoenolpyruvate [cytosol] → Arbutin 6-phosphate [cytosol] + Pyruvate [cytosol]

246. L-arginine diffusion extracellular to periplasm
   L-arginine [extracellular space] ⇌ L-arginine [periplasm]

247. Y+Lat2 Utilized Transport, periplasmatic
   L-arginine [periplasm] + Ornithine [cytosol] ⇌ L-arginine [cytosol] + Ornithine [periplasm]

248. ornithine transport via ABC system, periplasmatic, EC 3.6.3.21
   ATP [cytosol] + H2O [cytosol] + Ornithine [periplasm] → ADP [cytosol] + H+ [cytosol] + Ornithine [cytosol] + phosphate [cytosol]

249. putrescine/ornithine antiporter, periplasmatic
   Ornithine [cytosol] + Putrescine [periplasm] ⇌ Ornithine [periplasm] + Putrescine [cytosol]

250. Ornithine diffusion extracellular to periplasm
   Ornithine [extracellular space] ⇌ Ornithine [periplasm]

251. putrescine excretion (cytosol to extracellular), periplasmatic
   Putrescine [cytosol] → Putrescine [periplasm]

252. Putrescine-ABC transport, periplasmatic, EC 3.6.3.31
   ATP [cytosol] + H2O [cytosol] + Putrescine [periplasm] → ADP [cytosol] + H+ [cytosol] + phosphate [cytosol] + Putrescine [cytosol]

253. putrescine transport in via proton symport, periplasmatic
   H+ [periplasm] + Putrescine [periplasm] → H+ [cytosol] + Putrescine [cytosol]

254. Putrescine diffusion extracellular to periplasm
   Putrescine [extracellular space] ⇌ Putrescine [periplasm]

255. L-asparagine diffusion extracellular to periplasm
   L-asparagine [extracellular space] ⇌ L-asparagine [periplasm]

256. L-asparagine reversible transport via proton symport, periplasmatic
   L-asparagine [periplasm] + H+ [periplasm] ⇌ L-asparagine [cytosol] + H+ [cytosol]

257. arsenite diffusion extracellular to periplasm
   arsenite [extracellular space] ⇌ arsenite [periplasm]

258. arsenite transport via diffusion, periplasmatic
   arsenite [periplasm] ⇌ arsenite [cytosol]

259. arsenate diffusion extracellular to periplasm
   arsenate [extracellular space] ⇌ arsenate [periplasm]

260. Arsenate transport via permease, periplasmatic
   arsenate [periplasm] ⇌ arsenate [cytosol]

261. L-aspartate diffusion extracellular to periplasm
   L-aspartate [extracellular space] ⇌ L-aspartate [periplasm]

262. L-aspartate transport via ABC system, periplasmatic, EC 3.6.3.21
   L-aspartate [periplasm] + ATP [cytosol] + H2O [cytosol] → ADP [cytosol] + L-aspartate [cytosol] + H+ [cytosol] + phosphate [cytosol]

263. Aspartate transport via proton symport (2 H) irreversible, periplasmatic
   L-aspartate [periplasm] + 2 H+ [periplasm] → L-aspartate [cytosol] + 2 H+ [cytosol]

264. L-asparate transport via proton symport (3 H), periplasmatic
   L-aspartate [periplasm] + 3 H+ [periplasm] → L-aspartate [cytosol] + 3 H+ [cytosol]

265. beta-glucuronidase reaction product export atorvastatin-acid, periplasmatic
   atorvastatin-acid [cytosol] → atorvastatin-acid [periplasm]

266. atorvastatin-acid diffusion extracellular to periplasm
   atorvastatin-acid [extracellular space] ⇌ atorvastatin-acid [periplasm]

267. atorvastatin-acyl-glucuronide / G2 diffusion extracellular to periplasm
   atorvastatin-acyl-glucuronide / G2 [extracellular space] ⇌ atorvastatin-acyl-glucuronide / G2 [periplasm]

268. Glucuronate transport in via proton symport atorvastatin-acyl-glucuronide / G2, periplasmatic
   atorvastatin-acyl-glucuronide / G2 [periplasm] + H+ [periplasm] → atorvastatin-acyl-glucuronide / G2 [cytosol] + H+ [cytosol]

269. atorvastatin-ether-glucuronide -G1 diffusion extracellular to periplasm
   atorvastatin-ether-glucuronide -G1 [extracellular space] ⇌ atorvastatin-ether-glucuronide -G1 [periplasm]

270. Glucuronate transport in via proton symport atorvastatin-ether-glucuronide -G1, periplasmatic
   atorvastatin-ether-glucuronide -G1 [periplasm] + H+ [periplasm] → atorvastatin-ether-glucuronide -G1 [cytosol] + H+ [cytosol]

271. atorvastatin-lactone-ether-glucuronide / G3 diffusion extracellular to periplasm
   atorvastatin-lactone-ether-glucuronide / G3 [extracellular space] ⇌ atorvastatin-lactone-ether-glucuronide / G3 [periplasm]

272. Glucuronate transport in via proton symport atorvastatin-lactone-ether-glucuronide / G3, periplasmatic
   atorvastatin-lactone-ether-glucuronide / G3 [periplasm] + H+ [periplasm] → atorvastatin-lactone-ether-glucuronide / G3 [cytosol] + H+ [cytosol]

273. beta-glucuronidase reaction product export atorvastatin-lactone, periplasmatic
   atorvastatin-lactone [cytosol] → atorvastatin-lactone [periplasm]

274. atorvastatin-lactone diffusion extracellular to periplasm
   atorvastatin-lactone [extracellular space] ⇌ atorvastatin-lactone [periplasm]

275. Bis-(P-Hydroxy-Phenyl)-Pyridyl-2-Methane Glucuronide diffusion extracellular to periplasm
   Bis-(P-Hydroxy-Phenyl)-Pyridyl-2-Methane Glucuronide [extracellular space] ⇌ Bis-(P-Hydroxy-Phenyl)-Pyridyl-2-Methane Glucuronide [periplasm]

276. Glucuronate transport in via proton symport Bis-(P-Hydroxy-Phenyl)-Pyridyl-2-Methane Glucuronide, periplasmatic
   Bis-(P-Hydroxy-Phenyl)-Pyridyl-2-Methane Glucuronide [periplasm] + H+ [periplasm] → Bis-(P-Hydroxy-Phenyl)-Pyridyl-2-Methane Glucuronide [cytosol] + H+ [cytosol]

277. beta-glucuronidase reaction product export (Bis-(P-Hydroxyphenyl)-Pyridyl-2-Methane, periplasmatic
   (Bis-(P-Hydroxyphenyl)-Pyridyl-2-Methane [cytosol] → (Bis-(P-Hydroxyphenyl)-Pyridyl-2-Methane [periplasm]

278. (Bis-(P-Hydroxyphenyl)-Pyridyl-2-Methane diffusion extracellular to periplasm
   (Bis-(P-Hydroxyphenyl)-Pyridyl-2-Methane [extracellular space] ⇌ (Bis-(P-Hydroxyphenyl)-Pyridyl-2-Methane [periplasm]

279. beta-glucuronidase reaction product export BILR 355, periplasmatic
   BILR 355 [cytosol] → BILR 355 [periplasm]

280. BILR 355 diffusion extracellular to periplasm
   BILR 355 [extracellular space] ⇌ BILR 355 [periplasm]

281. BILR M10 diffusion extracellular to periplasm
   BILR M10 [extracellular space] ⇌ BILR M10 [periplasm]

282. Glucuronate transport in via proton symport BILR M10, periplasmatic
   BILR M10 [periplasm] + H+ [periplasm] → BILR M10 [cytosol] + H+ [cytosol]

283. BILR M12 diffusion extracellular to periplasm
   BILR M12 [extracellular space] ⇌ BILR M12 [periplasm]

284. Glucuronate transport in via proton symport BILR M12, periplasmatic
   BILR M12 [periplasm] + H+ [periplasm] → BILR M12 [cytosol] + H+ [cytosol]

285. beta-glucuronidase reaction product export BILR M14, periplasmatic
   BILR M14 [cytosol] → BILR M14 [periplasm]

286. BILR M14 diffusion extracellular to periplasm
   BILR M14 [extracellular space] ⇌ BILR M14 [periplasm]

287. BILR M15 diffusion extracellular to periplasm
   BILR M15 [extracellular space] ⇌ BILR M15 [periplasm]

288. Glucuronate transport in via proton symport BILR M15, periplasmatic
   BILR M15 [periplasm] + H+ [periplasm] → BILR M15 [cytosol] + H+ [cytosol]

289. BILR M16 diffusion extracellular to periplasm
   BILR M16 [extracellular space] ⇌ BILR M16 [periplasm]

290. Glucuronate transport in via proton symport BILR M16, periplasmatic
   BILR M16 [periplasm] + H+ [periplasm] → BILR M16 [cytosol] + H+ [cytosol]

291. beta-glucuronidase reaction product export BILR M7, periplasmatic
   BILR M7 [cytosol] → BILR M7 [periplasm]

292. BILR M7 diffusion extracellular to periplasm
   BILR M7 [extracellular space] ⇌ BILR M7 [periplasm]

293. Bosentan Glucuronide diffusion extracellular to periplasm
   Bosentan Glucuronide [extracellular space] ⇌ Bosentan Glucuronide [periplasm]

294. Glucuronate transport in via proton symport Bosentan Glucuronide, periplasmatic
   Bosentan Glucuronide [periplasm] + H+ [periplasm] → Bosentan Glucuronide [cytosol] + H+ [cytosol]

295. beta-glucuronidase reaction product export Bosentan, periplasmatic
   Bosentan [cytosol] → Bosentan [periplasm]

296. Bosentan diffusion extracellular to periplasm
   Bosentan [extracellular space] ⇌ Bosentan [periplasm]

297. Biotin diffusion extracellular to periplasm
   Biotin [extracellular space] ⇌ Biotin [periplasm]

298. Biotin uptake via permease (reversible), periplasmatic
   Biotin [periplasm] ⇌ Biotin [cytosol]

299. butanesulfonate diffusion extracellular to periplasm
   butanesulfonate [extracellular space] ⇌ butanesulfonate [periplasm]

300. butanesulfonate transport via ABC system, periplasmatic
   ATP [cytosol] + butanesulfonate [periplasm] + H2O [cytosol] → ADP [cytosol] + butanesulfonate [cytosol] + H+ [cytosol] + phosphate [cytosol]

301. butyrate diffusion extracellular to periplasm
   Butyrate [extracellular space] ⇌ Butyrate [periplasm]

302. Butyrate Transport via Proton Symport, Reversible, periplasmatic
   Butyrate [periplasm] + H+ [periplasm] ⇌ Butyrate [cytosol] + H+ [cytosol]

303. Benzamide transport via proton symport, periplasm
   Benzamide [periplasm] + H+ [periplasm] ⇌ Benzamide [cytosol] + H+ [cytosol]

304. Benzoic Acid Glucuronide diffusion extracellular to periplasm
   Benzoic Acid Glucuronide [extracellular space] ⇌ Benzoic Acid Glucuronide [periplasm]

305. Glucuronate transport in via proton symport Benzoic Acid Glucuronide, periplasmatic
   Benzoic Acid Glucuronide [periplasm] + H+ [periplasm] → Benzoic Acid Glucuronide [cytosol] + H+ [cytosol]

306. beta-glucuronidase reaction product export Benzoate, periplasmatic
   benzoate [cytosol] → benzoate [periplasm]

307. benzoate diffusion extracellular to periplasm
   benzoate [extracellular space] ⇌ benzoate [periplasm]

308. chenodeoxycholate diffusion extracellular to periplasm
   chenodeoxycholate [extracellular space] ⇌ chenodeoxycholate [periplasm]

309. Bile acid transport, chenodeoxycholate, periplasmatic
   chenodeoxycholate [periplasm] + H+ [periplasm] ⇌ chenodeoxycholate [cytosol] + H+ [cytosol]

310. calcium(2+) diffusion extracellular to periplasm, EC 3.6.3.8
   calcium(2+) [extracellular space] ⇌ calcium(2+) [periplasm]

311. Calcium transport via proton antiport, irreversible, periplasmatic
   calcium(2+) [periplasm] + H+ [cytosol] → calcium(2+) [cytosol] + H+ [periplasm]

312. S-carboxy ibuprofen glucuronide diffusion extracellular to periplasm
   S-carboxy ibuprofen glucuronide [extracellular space] ⇌ S-carboxy ibuprofen glucuronide [periplasm]

313. Glucuronate transport in via proton symport (in),S-carboxy ibuprofen glucuronide, periplasmatic
   S-carboxy ibuprofen glucuronide [periplasm] + H+ [periplasm] → S-carboxy ibuprofen glucuronide [cytosol] + H+ [cytosol]

314. beta-glucuronidase reaction product export,S-carboxy ibuprofen, periplasmatic
   S-carboxy ibuprofen [cytosol] → S-carboxy ibuprofen [periplasm]

315. S-carboxy ibuprofen diffusion extracellular to periplasm
   S-carboxy ibuprofen [extracellular space] ⇌ S-carboxy ibuprofen [periplasm]

316. Cob(I)alamin diffusion extracellular to periplasm
   Cob(I)alamin [extracellular space] ⇌ Cob(I)alamin [periplasm]

317. Cob(1)alamin transport via ABC system, periplasmatic, EC 3.6.3.33
   ATP [cytosol] + Cob(I)alamin [periplasm] + H2O [cytosol] → ADP [cytosol] + Cob(I)alamin [cytosol] + H+ [cytosol] + phosphate [cytosol]

318. Cobalamin secretion, periplasmatic
   Cob(I)alamin [cytosol] → Cob(I)alamin [periplasm]

319. Cob(II)alamin diffusion extracellular to periplasm
   Cob(II)alamin [extracellular space] ⇌ Cob(II)alamin [periplasm]

320. Cob(II)alamin transport via ABC system, periplasmatic
   ATP [cytosol] + Cob(II)alamin [periplasm] + H2O [cytosol] → ADP [cytosol] + Cob(II)alamin [cytosol] + H+ [cytosol] + phosphate [cytosol]

321. Carbamazepine Glucuronide diffusion extracellular to periplasm
   Carbamazepine Glucuronide [extracellular space] ⇌ Carbamazepine Glucuronide [periplasm]

322. Glucuronate transport in via proton symport Carbamazepine Glucuronide, periplasmatic
   Carbamazepine Glucuronide [periplasm] + H+ [periplasm] → Carbamazepine Glucuronide [cytosol] + H+ [cytosol]

323. beta-glucuronidase reaction product export Carbamazepine, periplasmatic
   Carbamazepine [cytosol] → Carbamazepine [periplasm]

324. Carbamazepine diffusion extracellular to periplasm
   Carbamazepine [extracellular space] ⇌ Carbamazepine [periplasm]

325. cadmium transport out via ABC system, periplasmatic
   ATP [cytosol] + Cadmium [cytosol] + H2O [cytosol] → ADP [cytosol] + Cadmium [periplasm] + H+ [cytosol] + phosphate [cytosol]

326. Cadmium diffusion extracellular to periplasm
   Cadmium [extracellular space] ⇌ Cadmium [periplasm]

327. CD6168 Glucuronide diffusion extracellular to periplasm
   CD6168 Glucuronide [extracellular space] ⇌ CD6168 Glucuronide [periplasm]

328. Glucuronate transport in via proton symport CD6168 Glucuronide, periplasmatic
   CD6168 Glucuronide [periplasm] + H+ [periplasm] → CD6168 Glucuronide [cytosol] + H+ [cytosol]

329. beta-glucuronidase reaction product export CD6168, periplasmatic
   CD6168 [cytosol] → CD6168 [periplasm]

330. CD6168 diffusion extracellular to periplasm
   CD6168 [extracellular space] ⇌ CD6168 [periplasm]

331. cellobiose diffusion extracellular to periplasm
   cellobiose [extracellular space] ⇌ cellobiose [periplasm]

332. cellobiose transport via PEPPyr PTS, periplasmatic
   cellobiose [periplasm] + Phosphoenolpyruvate [cytosol] → 6-Phospho-beta-D-glucosyl-(1,4)-D-glucose [cytosol] + Pyruvate [cytosol]

333. L-cysteinylglycine diffusion extracellular to periplasm
   L-cysteinylglycine [extracellular space] ⇌ L-cysteinylglycine [periplasm]

334. L-cysteinylglycine transport via ABC system, periplasmatic
   ATP [cytosol] + L-cysteinylglycine [periplasm] + H2O [cytosol] → ADP [cytosol] + L-cysteinylglycine [cytosol] + H+ [cytosol] + phosphate [cytosol]

335. Chloramphenicol 3-Glucuronide diffusion extracellular to periplasm
   Chloramphenicol 3-Glucuronide [extracellular space] ⇌ Chloramphenicol 3-Glucuronide [periplasm]

336. Glucuronate transport in via proton symport Chloramphenicol 3-Glucuronide, periplasmatic
   Chloramphenicol 3-Glucuronide [periplasm] + H+ [periplasm] → Chloramphenicol 3-Glucuronide [cytosol] + H+ [cytosol]

337. beta-glucuronidase reaction product export Chloramphenicol, periplasmatic
   Chloramphenicol [cytosol] → Chloramphenicol [periplasm]

338. Chloramphenicol diffusion extracellular to periplasm
   Chloramphenicol [extracellular space] ⇌ Chloramphenicol [periplasm]

339. Cholate diffusion extracellular to periplasm
   Cholate [extracellular space] ⇌ Cholate [periplasm]

340. Bile acid transport, cholate, periplasmatic
   Cholate [periplasm] + H+ [periplasm] ⇌ Cholate [cytosol] + H+ [cytosol]

341. Choline diffusion extracellular to periplasm
   Choline [extracellular space] ⇌ Choline [periplasm]

342. choline transport via proton symport, reversible, periplasmatic
   Choline [periplasm] + H+ [periplasm] ⇌ Choline [cytosol] + H+ [cytosol]

343. Citrate diffusion extracellular to periplasm
   Citrate [extracellular space] ⇌ Citrate [periplasm]

344. Citrate transport via succinate antiport, periplasmatic
   Citrate [periplasm] + Succinate [cytosol] ⇌ Citrate [cytosol] + Succinate [periplasm]

345. succinate transport via proton symport (2 H), periplasmatic
   2 H+ [periplasm] + Succinate [periplasm] → 2 H+ [cytosol] + Succinate [cytosol]

346. Succinate transport via diffusion, periplasmatic
   Succinate [cytosol] ⇌ Succinate [periplasm]

347. Succintate transport via proton symport (3 H), periplasmatic
   3 H+ [periplasm] + Succinate [periplasm] → 3 H+ [cytosol] + Succinate [cytosol]

348. Succinate diffusion extracellular to periplasm
   Succinate [extracellular space] ⇌ Succinate [periplasm]

349. Carboxycelecoxib Glucuronide diffusion extracellular to periplasm
   Carboxycelecoxib Glucuronide [extracellular space] ⇌ Carboxycelecoxib Glucuronide [periplasm]

350. Glucuronate transport in via proton symport Carboxycelecoxib Glucuronide, periplasmatic
   Carboxycelecoxib Glucuronide [periplasm] + H+ [periplasm] → Carboxycelecoxib Glucuronide [cytosol] + H+ [cytosol]

351. beta-glucuronidase reaction product export Carboxycelecoxib, periplasmatic
   Carboxycelecoxib [cytosol] → Carboxycelecoxib [periplasm]

352. Carboxycelecoxib diffusion extracellular to periplasm
   Carboxycelecoxib [extracellular space] ⇌ Carboxycelecoxib [periplasm]

353. Celecoxib Glucuronide diffusion extracellular to periplasm
   Celecoxib Glucuronide [extracellular space] ⇌ Celecoxib Glucuronide [periplasm]

354. Glucuronate transport in via proton symport Celecoxib Glucuronide, periplasmatic
   Celecoxib Glucuronide [periplasm] + H+ [periplasm] → Celecoxib Glucuronide [cytosol] + H+ [cytosol]

355. beta-glucuronidase reaction product export Celecoxib, periplasmatic
   Celecoxib [cytosol] → Celecoxib [periplasm]

356. Celecoxib diffusion extracellular to periplasm
   Celecoxib [extracellular space] ⇌ Celecoxib [periplasm]

357. beta-glucuronidase reaction product export Clopidogrel Carboxylic Acid, periplasmatic
   Clopidogrel Carboxylic Acid [cytosol] → Clopidogrel Carboxylic Acid [periplasm]

358. Clopidogrel Carboxylic Acid diffusion extracellular to periplasm
   Clopidogrel Carboxylic Acid [extracellular space] ⇌ Clopidogrel Carboxylic Acid [periplasm]

359. Clopidogrel Acyl-Beta-D-Glucuronide diffusion extracellular to periplasm
   Clopidogrel Acyl-Beta-D-Glucuronide [extracellular space] ⇌ Clopidogrel Acyl-Beta-D-Glucuronide [periplasm]

360. Glucuronate transport in via proton symport Clopidogrel Acyl-Beta-D-Glucuronide, periplasmatic
   Clopidogrel Acyl-Beta-D-Glucuronide [periplasm] + H+ [periplasm] → Clopidogrel Acyl-Beta-D-Glucuronide [cytosol] + H+ [cytosol]

361. Chloride diffusion extracellular to periplasm
   Chloride [extracellular space] ⇌ Chloride [periplasm]

362. Major Facilitator(MFS) TCDB:2.A.1.14.6, periplasmatic
   Chloride [periplasm] ⇌ Chloride [cytosol]

363. carbon dioxide diffusion extracellular to periplasm
   CO2 [extracellular space] ⇌ CO2 [periplasm]

364. CO2 Transporter via Diffusion, periplasmatic
   CO2 [periplasm] ⇌ CO2 [cytosol]

365. Co2+ diffusion extracellular to periplasm
   Co2+ [extracellular space] ⇌ Co2+ [periplasm]

366. cobalt transport in/out via permease (no H+), periplasmatic
   Co2+ [cytosol] ⇌ Co2+ [periplasm]

367. L-Carnitine diffusion extracellular to periplasm
   L-Carnitine [extracellular space] ⇌ L-Carnitine [periplasm]

368. Carnitine/butyrobetaine antiporter, periplasmatic
   L-Carnitine [periplasm] + gamma-butyrobetaine [cytosol] ⇌ L-Carnitine [cytosol] + gamma-butyrobetaine [periplasm]

369. gamma-butyrobetaine diffusion extracellular to periplasm
   gamma-butyrobetaine [extracellular space] ⇌ gamma-butyrobetaine [periplasm]

370. beta-glucuronidase reaction product export cerivastatin-M1, periplasmatic
   cerivastatin-M1 [cytosol] → cerivastatin-M1 [periplasm]

371. cerivastatin-M1 diffusion extracellular to periplasm
   cerivastatin-M1 [extracellular space] ⇌ cerivastatin-M1 [periplasm]

372. beta-glucuronidase reaction product export cerivastatin-M23, periplasmatic
   cerivastatin-M23 [cytosol] → cerivastatin-M23 [periplasm]

373. cerivastatin-M23 diffusion extracellular to periplasm
   cerivastatin-M23 [extracellular space] ⇌ cerivastatin-M23 [periplasm]

374. cytosine diffusion extracellular to periplasm
   cytosine [extracellular space] ⇌ cytosine [periplasm]

375. cytosine transport in via proton symport, periplasmatic
   cytosine [periplasm] + H+ [periplasm] → cytosine [cytosol] + H+ [cytosol]

376. crotonobetaine diffusion extracellular to periplasm
   crotonobetaine [extracellular space] ⇌ crotonobetaine [periplasm]

377. Crotonobetaine transport, periplasmatic
   crotonobetaine [cytosol] → crotonobetaine [periplasm]

378. Cu2+ diffusion extracellular to periplasm
   Cu2+ [extracellular space] ⇌ Cu2+ [periplasm]

379. Copper transport via ABC system, periplasmatic
   ATP [cytosol] + Cu2+ [periplasm] + H2O [cytosol] → ADP [cytosol] + Cu2+ [cytosol] + H+ [cytosol] + phosphate [cytosol]

380. Copper export via ATPase, periplasmatic
   ATP [cytosol] + Cu2+ [cytosol] + H2O [cytosol] → ADP [cytosol] + Cu2+ [periplasm] + H+ [cytosol] + phosphate [cytosol]

381. cerivastatin-M1-glucuronide diffusion extracellular to periplasm
   cerivastatin-M1-glucuronide [extracellular space] ⇌ cerivastatin-M1-glucuronide [periplasm]

382. Glucuronate transport in via proton symport cerivastatin-M1-glucuronide, periplasmatic
   cerivastatin-M1-glucuronide [periplasm] + H+ [periplasm] → cerivastatin-M1-glucuronide [cytosol] + H+ [cytosol]

383. cerivastatin-M23-glucuronide diffusion extracellular to periplasm
   cerivastatin-M23-glucuronide [extracellular space] ⇌ cerivastatin-M23-glucuronide [periplasm]

384. Glucuronate transport in via proton symport cerivastatin-M23-glucuronide, periplasmatic
   cerivastatin-M23-glucuronide [periplasm] + H+ [periplasm] → cerivastatin-M23-glucuronide [cytosol] + H+ [cytosol]

385. Cyanate diffusion extracellular to periplasm
   Cyanate [extracellular space] ⇌ Cyanate [periplasm]

386. Cyanate transport via proton symport, periplasmatic
   Cyanate [periplasm] + H+ [periplasm] → Cyanate [cytosol] + H+ [cytosol]

387. Cytidine diffusion extracellular to periplasm
   Cytidine [extracellular space] ⇌ Cytidine [periplasm]

388. cytidine transport in via proton symport, periplasmatic
   Cytidine [periplasm] + H+ [periplasm] → Cytidine [cytosol] + H+ [cytosol]

389. Cytidine Transport in via Sodium Symport, periplasmatic
   Cytidine [periplasm] + Sodium [periplasm] → Cytidine [cytosol] + Sodium [cytosol]

390. Clonazepam diffusion extracellular to periplasm
   Clonazepam [extracellular space] ⇌ Clonazepam [periplasm]

391. Deaminated Amiodarone Glucuronide (M14) diffusion extracellular to periplasm
   Deaminated Amiodarone Glucuronide (M14) [extracellular space] ⇌ Deaminated Amiodarone Glucuronide (M14) [periplasm]

392. Glucuronate transport in via proton symport Deaminated Amiodarone Glucuronide (M14), periplasmatic
   Deaminated Amiodarone Glucuronide (M14) [periplasm] + H+ [periplasm] → Deaminated Amiodarone Glucuronide (M14) [cytosol] + H+ [cytosol]

393. beta-glucuronidase reaction product export Deaminated Amiodarone (M5), periplasmatic
   Deaminated Amiodarone (M5) [cytosol] → Deaminated Amiodarone (M5) [periplasm]

394. Deaminated Amiodarone (M5) diffusion extracellular to periplasm
   Deaminated Amiodarone (M5) [extracellular space] ⇌ Deaminated Amiodarone (M5) [periplasm]

395. 2-deoxyadenosine diffusion extracellular to periplasm
   2-deoxyadenosine [extracellular space] ⇌ 2-deoxyadenosine [periplasm]

396. deoxyadenosine transport in via proton symport reversible, periplasmatic
   2-deoxyadenosine [periplasm] + H+ [periplasm] ⇌ 2-deoxyadenosine [cytosol] + H+ [cytosol]

397. Diclofenac Acyl Glucuronide diffusion extracellular to periplasm
   Diclofenac Acyl Glucuronide [extracellular space] ⇌ Diclofenac Acyl Glucuronide [periplasm]

398. Glucuronate transport in via proton symport Diclofenac Acyl Glucuronide, periplasmatic
   Diclofenac Acyl Glucuronide [periplasm] + H+ [periplasm] → Diclofenac Acyl Glucuronide [cytosol] + H+ [cytosol]

399. beta-glucuronidase reaction product export Diclofenac, periplasmatic
   Diclofenac [cytosol] → Diclofenac [periplasm]

400. Diclofenac diffusion extracellular to periplasm
   Diclofenac [extracellular space] ⇌ Diclofenac [periplasm]

401. Deoxycytidine diffusion extracellular to periplasm
   Deoxycytidine [extracellular space] ⇌ Deoxycytidine [periplasm]

402. deoxycytidine transport in via proton symport reversible, periplasmatic
   Deoxycytidine [periplasm] + H+ [periplasm] ⇌ Deoxycytidine [cytosol] + H+ [cytosol]

403. Di-N-Desethylamiodarone Glucuronide Conjugate (DDEA_Glc)  diffusion extracellular to periplasm
   Di-N-Desethylamiodarone Glucuronide Conjugate (DDEA_Glc) [extracellular space] ⇌ Di-N-Desethylamiodarone Glucuronide Conjugate (DDEA_Glc) [periplasm]

404. Glucuronate transport in via proton symport Di-N-Desethylamiodarone Glucuronide Conjugate (DDEA_Glc), periplasmatic
   Di-N-Desethylamiodarone Glucuronide Conjugate (DDEA_Glc) [periplasm] + H+ [periplasm] → Di-N-Desethylamiodarone Glucuronide Conjugate (DDEA_Glc) [cytosol] + H+ [cytosol]

405. beta-glucuronidase reaction product export Di-N-Desethylamiodarone (DDEA), periplasmatic
   Di-N-Desethylamiodarone (DDEA) [cytosol] → Di-N-Desethylamiodarone (DDEA) [periplasm]

406. Di-N-Desethylamiodarone (DDEA)  diffusion extracellular to periplasm
   Di-N-Desethylamiodarone (DDEA) [extracellular space] ⇌ Di-N-Desethylamiodarone (DDEA) [periplasm]

407. Desmethylastemozole Glucuronide diffusion extracellular to periplasm
   Desmethylastemozole Glucuronide [extracellular space] ⇌ Desmethylastemozole Glucuronide [periplasm]

408. Glucuronate transport in via proton symport Desmethylastemozole Glucuronide, periplasmatic
   Desmethylastemozole Glucuronide [periplasm] + H+ [periplasm] → Desmethylastemozole Glucuronide [cytosol] + H+ [cytosol]

409. beta-glucuronidase reaction product export Desmethylastemizole, periplasmatic
   Desmethylastemizole [cytosol] → Desmethylastemizole [periplasm]

410. Desmethylastemizole diffusion extracellular to periplasm
   Desmethylastemizole [extracellular space] ⇌ Desmethylastemizole [periplasm]

411. Gemcitabine diffusion extracellular to periplasm
   Gemcitabine [extracellular space] ⇌ Gemcitabine [periplasm]

412. Cytidine Deaminase (Gemcitabine), periplasmatic
   Gemcitabine + H2O + H+ → 2,2-Difluorodeoxyuridine + Ammonium  (periplasm)

413. 2,2-Difluorodeoxyuridine diffusion extracellular to periplasm
   2,2-Difluorodeoxyuridine [extracellular space] ⇌ 2,2-Difluorodeoxyuridine [periplasm]

414. Deoxyguanosine diffusion extracellular to periplasm
   Deoxyguanosine [extracellular space] ⇌ Deoxyguanosine [periplasm]

415. deoxyguanosine transport in via proton symport, periplasmatic
   Deoxyguanosine [periplasm] + H+ [periplasm] → Deoxyguanosine [cytosol] + H+ [cytosol]

416. 5,6-Dihydro-5-fluorouracil diffusion extracellular to periplasm
   5,6-Dihydro-5-fluorouracil [extracellular space] ⇌ 5,6-Dihydro-5-fluorouracil [periplasm]

417. 5,6-Dihydro 5-Fluoro Uracil Transport via Faciliated Diffusion, periplasmatic
   5,6-Dihydro-5-fluorouracil [periplasm] ⇌ 5,6-Dihydro-5-fluorouracil [cytosol]

418. 2,3-dihydroxicinnamic acid diffusion extracellular to periplasm
   2,3-dihydroxicinnamic acid [extracellular space] ⇌ 2,3-dihydroxicinnamic acid [periplasm]

419. 2,3-dihydroxicinnamic acid transport in via proton symport reversible, periplasmatic
   2,3-dihydroxicinnamic acid [periplasm] + H+ [periplasm] ⇌ 2,3-dihydroxicinnamic acid [cytosol] + H+ [cytosol]

420. 3-(2,3-Dihydroxyphenyl)propanoate diffusion extracellular to periplasm
   3-(2,3-Dihydroxyphenyl)propanoate [extracellular space] ⇌ 3-(2,3-Dihydroxyphenyl)propanoate [periplasm]

421. 3-(2,3-Dihydroxyphenyl)propanoate transport in via proton symport reversible, periplasmatic
   3-(2,3-Dihydroxyphenyl)propanoate [periplasm] + H+ [periplasm] ⇌ 3-(2,3-Dihydroxyphenyl)propanoate [cytosol] + H+ [cytosol]

422. Digoxin 16-Glucuronide diffusion extracellular to periplasm
   Digoxin 16-Glucuronide [extracellular space] ⇌ Digoxin 16-Glucuronide [periplasm]

423. Glucuronate transport in via proton symport Digoxin 16-Glucuronide, periplasmatic
   Digoxin 16-Glucuronide [periplasm] + H+ [periplasm] → Digoxin 16-Glucuronide [cytosol] + H+ [cytosol]

424. beta-glucuronidase reaction product export Digoxin, periplasmatic
   Digoxin [cytosol] → Digoxin [periplasm]

425. Digoxin diffusion extracellular to periplasm
   Digoxin [extracellular space] ⇌ Digoxin [periplasm]

426. Deoxyinosine diffusion extracellular to periplasm
   Deoxyinosine [extracellular space] ⇌ Deoxyinosine [periplasm]

427. deoxyinosine transport in via proton symport, periplasmatic
   Deoxyinosine [periplasm] + H+ [periplasm] → Deoxyinosine [cytosol] + H+ [cytosol]

428. Deleobuvir Glucuronide diffusion extracellular to periplasm
   Deleobuvir Glucuronide [extracellular space] ⇌ Deleobuvir Glucuronide [periplasm]

429. Glucuronate transport in via proton symport Deleobuvir Glucuronide, periplasmatic
   Deleobuvir Glucuronide [periplasm] + H+ [periplasm] → Deleobuvir Glucuronide [cytosol] + H+ [cytosol]

430. beta-glucuronidase reaction product export Deleobuvir, periplasmatic
   Deleobuvir [cytosol] → Deleobuvir [periplasm]

431. Deleobuvir diffusion extracellular to periplasm
   Deleobuvir [extracellular space] ⇌ Deleobuvir [periplasm]

432. Dimethylamine diffusion extracellular to periplasm
   Dimethylamine [extracellular space] ⇌ Dimethylamine [periplasm]

433. Dimethylamine transport via proton symport, reversible, periplasmatic
   Dimethylamine [periplasm] + H+ [periplasm] ⇌ Dimethylamine [cytosol] + H+ [cytosol]

434. Dimethyl sulfoxide diffusion extracellular to periplasm
   Dimethyl sulfoxide [extracellular space] ⇌ Dimethyl sulfoxide [periplasm]

435. Dimethyl sulfide diffusion extracellular to periplasm
   Dimethyl sulfide [extracellular space] ⇌ Dimethyl sulfide [periplasm]

436. beta-glucuronidase reaction product export 5-O-Desmethyl Donepezil, periplasmatic
   5-O-Desmethyl Donepezil [cytosol] → 5-O-Desmethyl Donepezil [periplasm]

437. 5-O-Desmethyl Donepezil diffusion extracellular to periplasm
   5-O-Desmethyl Donepezil [extracellular space] ⇌ 5-O-Desmethyl Donepezil [periplasm]

438. beta-glucuronidase reaction product export 6-O-Desmethyldonepezil, periplasmatic
   6-O-Desmethyldonepezil [cytosol] → 6-O-Desmethyldonepezil [periplasm]

439. 6-O-Desmethyldonepezil diffusion extracellular to periplasm
   6-O-Desmethyldonepezil [extracellular space] ⇌ 6-O-Desmethyldonepezil [periplasm]

440. Donepezil Metabolite M11 diffusion extracellular to periplasm
   Donepezil Metabolite M11 [extracellular space] ⇌ Donepezil Metabolite M11 [periplasm]

441. Glucuronate transport in via proton symport Donepezil Metabolite M11, periplasmatic
   Donepezil Metabolite M11 [periplasm] + H+ [periplasm] → Donepezil Metabolite M11 [cytosol] + H+ [cytosol]

442. Donepezil Metabolite M12 diffusion extracellular to periplasm
   Donepezil Metabolite M12 [extracellular space] ⇌ Donepezil Metabolite M12 [periplasm]

443. Glucuronate transport in via proton symport Donepezil Metabolite M12, periplasmatic
   Donepezil Metabolite M12 [periplasm] + H+ [periplasm] → Donepezil Metabolite M12 [cytosol] + H+ [cytosol]

444. Donepezil Metabolite M13 diffusion extracellular to periplasm
   Donepezil Metabolite M13 [extracellular space] ⇌ Donepezil Metabolite M13 [periplasm]

445. Glucuronate transport in via proton symport Donepezil Metabolite M13, periplasmatic
   Donepezil Metabolite M13 [periplasm] + H+ [periplasm] → Donepezil Metabolite M13 [cytosol] + H+ [cytosol]

446. Donepezil Metabolite M14 diffusion extracellular to periplasm
   Donepezil Metabolite M14 [extracellular space] ⇌ Donepezil Metabolite M14 [periplasm]

447. Glucuronate transport in via proton symport Donepezil Metabolite M14, periplasmatic
   Donepezil Metabolite M14 [periplasm] + H+ [periplasm] → Donepezil Metabolite M14 [cytosol] + H+ [cytosol]

448. beta-glucuronidase reaction product export Donepezil Metabolite M9, periplasmatic
   Donepezil Metabolite M9 [cytosol] → Donepezil Metabolite M9 [periplasm]

449. Donepezil Metabolite M9 diffusion extracellular to periplasm
   Donepezil Metabolite M9 [extracellular space] ⇌ Donepezil Metabolite M9 [periplasm]

450. Etravarine Dihydroxylated Glucuronide diffusion extracellular to periplasm
   Etravarine Dihydroxylated Glucuronide [extracellular space] ⇌ Etravarine Dihydroxylated Glucuronide [periplasm]

451. Glucuronate transport in via proton symport Etravarine Dihydroxylated Glucuronide, periplasmatic
   Etravarine Dihydroxylated Glucuronide [periplasm] + H+ [periplasm] → Etravarine Dihydroxylated Glucuronide [cytosol] + H+ [cytosol]